Peptidoglycan biosynthesis - Lactococcus lactis subsp. lactis KLDS 4.0325
KEGG pathway lld00550
Organism: Lactococcus lactis subsp. lactis KLDS 4.0325 (Prokaryotes > Bacteria > Bacilli > Lactococcus)
Genes are placed on KEGG's reference pathway by orthology. The organism may not use every step.
Class: Metabolism > Glycan biosynthesis and metabolism

[Reactions]
  UDP-N-acetyl-alpha-D-glucosamine => UDP-N-acetyl-3-(1-carboxyvinyl)-D-glucosamine. Phosphoenolpyruvate + UDP-N-acetyl-alpha-D-glucosamine <=> UDP-N-acetyl-3-(1-carboxyvinyl)-D-glucosamine + Orthophosphate (R00660, EC 2.5.1.7). Catalysed by UDP-N-acetylglucosamine 1-carboxyvinyltransferase: murA (P620_03070), P620_02000.
  UDP-N-acetyl-3-(1-carboxyvinyl)-D-glucosamine => UDP-N-acetylmuramate. UDP-N-acetylmuramate + NAD+ <=> UDP-N-acetyl-3-(1-carboxyvinyl)-D-glucosamine + NADH + H+ (R03191, EC 1.3.1.98). Catalysed by UDP-N-acetylmuramate dehydrogenase: murB (P620_06295).
  UDP-N-acetylmuramate => UDP-N-acetylmuramoyl-L-alanine. ATP + UDP-N-acetylmuramate + L-Alanine <=> ADP + Orthophosphate + UDP-N-acetylmuramoyl-L-alanine (R03193, EC 6.3.2.8). Catalysed by UDP-N-acetylmuramate--alanine ligase: P620_11865.
  UDP-N-acetylmuramoyl-L-alanine => UDP-N-acetylmuramoyl-L-alanyl-D-glutamate. ATP + UDP-N-acetylmuramoyl-L-alanine + D-Glutamate <=> ADP + Orthophosphate + UDP-N-acetylmuramoyl-L-alanyl-D-glutamate (R02783, EC 6.3.2.9). Catalysed by UDP-N-acetylmuramoylalanine--D-glutamate ligase: P620_08670.
  UDP-N-acetylmuramoyl-L-alanyl-D-glutamate => UDP-N-acetylmuramoyl-L-alanyl-gamma-D-glutamyl-L-lysine. ATP + UDP-N-acetylmuramoyl-L-alanyl-D-glutamate + L-Lysine <=> ADP + Orthophosphate + UDP-N-acetylmuramoyl-L-alanyl-gamma-D-glutamyl-L-lysine (R02786, EC 6.3.2.7). Catalysed by UDP-N-acetylmuramoyl-L-alanyl-D-glutamate-L-lysine ligase: P620_10210.
  UDP-N-acetylmuramoyl-L-alanyl-gamma-D-glutamyl-L-lysine + D-Alanyl-D-alanine => UDPMurNAc(oyl-L-Ala-D-gamma-Glu-L-Lys-D-Ala-D-Ala). ATP + UDP-N-acetylmuramoyl-L-alanyl-gamma-D-glutamyl-L-lysine + D-Alanyl-D-alanine <=> ADP + Orthophosphate + UDPMurNAc(oyl-L-Ala-D-gamma-Glu-L-Lys-D-Ala-D-Ala) (R04573, EC 6.3.2.10). Catalysed by UDP-N-acetylmuramoyl-tripeptide--D-alanyl-D-alanine ligase: P620_02155.
  UDPMurNAc(oyl-L-Ala-D-gamma-Glu-L-Lys-D-Ala-D-Ala) + di-trans,poly-cis-Undecaprenyl phosphate => MurAc(oyl-L-Ala-D-gamma-Glu-L-Lys-D-Ala-D-Ala)-diphospho-undecaprenol. UDPMurNAc(oyl-L-Ala-D-gamma-Glu-L-Lys-D-Ala-D-Ala) + di-trans,poly-cis-Undecaprenyl phosphate <=> UMP + MurAc(oyl-L-Ala-D-gamma-Glu-L-Lys-D-Ala-D-Ala)-diphospho-undecaprenol (R05629, EC 2.7.8.13). Catalysed by phospho-N-acetylmuramoyl-pentapeptide-transferase: P620_04695.
  MurAc(oyl-L-Ala-D-gamma-Glu-L-Lys-D-Ala-D-Ala)-diphospho-undecaprenol => Undecaprenyl-diphospho-N-acetylmuramoyl-(N-acetylglucosamine)-L-alanyl-gamma-D-glutamyl-L-lysyl-D-alanyl-D-alanine. MurAc(oyl-L-Ala-D-gamma-Glu-L-Lys-D-Ala-D-Ala)-diphospho-undecaprenol + UDP-N-acetyl-alpha-D-glucosamine <=> Undecaprenyl-diphospho-N-acetylmuramoyl-(N-acetylglucosamine)-L-alanyl-gamma-D-glutamyl-L-lysyl-D-alanyl-D-alanine + UDP (R05662, EC 2.4.1.227). Catalysed by UDP-N-acetylglucosamine--N-acetylmuramyl-(pentapeptide) pyrophosphoryl-undecaprenol N-acetylglucosamine transferase: murG (P620_08665).
  Undecaprenyl-diphospho-N-acetylmuramoyl-(N-acetylglucosamine)-L-alanyl-gamma-D-glutamyl-L-lysyl-D-alanyl-D-alanine => Undecaprenyl-diphospho-N-acetylmuramoyl-(N-acetylglucosamine)-L-alanyl-D-isoglutaminyl-L-lysyl-D-alanyl-D-alanine. ATP + Undecaprenyl-diphospho-N-acetylmuramoyl-(N-acetylglucosamine)-L-alanyl-gamma-D-glutamyl-L-lysyl-D-alanyl-D-alanine + Ammonia <=> ADP + Orthophosphate + Undecaprenyl-diphospho-N-acetylmuramoyl-(N-acetylglucosamine)-L-alanyl-D-isoglutaminyl-L-lysyl-D-alanyl-D-alanine (R05030, EC 6.3.5.13). Catalysed by lipid II isoglutaminyl synthase (glutamine-hydrolysing): P620_06005; lipid II isoglutaminyl synthase (glutamine-hydrolysing): P620_06010.
  UDP-N-acetylmuramoyl-L-alanyl-gamma-D-glutamyl-meso-2,6-diaminopimelate + D-Alanyl-D-alanine => UDP-N-acetylmuramoyl-L-alanyl-D-glutamyl-6-carboxy-L-lysyl-D-alanyl-D-alanine. ATP + UDP-N-acetylmuramoyl-L-alanyl-gamma-D-glutamyl-meso-2,6-diaminopimelate + D-Alanyl-D-alanine <=> ADP + Orthophosphate + UDP-N-acetylmuramoyl-L-alanyl-D-glutamyl-6-carboxy-L-lysyl-D-alanyl-D-alanine (R04617, EC 6.3.2.10). Catalysed by UDP-N-acetylmuramoyl-tripeptide--D-alanyl-D-alanine ligase: P620_02155.
  UDP-N-acetylmuramoyl-L-alanyl-D-glutamyl-6-carboxy-L-lysyl-D-alanyl-D-alanine + di-trans,poly-cis-Undecaprenyl phosphate => Undecaprenyl-diphospho-N-acetylmuramoyl-L-alanyl-D-glutamyl-meso-2,6-diaminopimeloyl-D-alanyl-D-alanine. UDP-N-acetylmuramoyl-L-alanyl-D-glutamyl-6-carboxy-L-lysyl-D-alanyl-D-alanine + di-trans,poly-cis-Undecaprenyl phosphate <=> UMP + Undecaprenyl-diphospho-N-acetylmuramoyl-L-alanyl-D-glutamyl-meso-2,6-diaminopimeloyl-D-alanyl-D-alanine (R05630, EC 2.7.8.13). Catalysed by phospho-N-acetylmuramoyl-pentapeptide-transferase: P620_04695.
  Undecaprenyl-diphospho-N-acetylmuramoyl-L-alanyl-D-glutamyl-meso-2,6-diaminopimeloyl-D-alanyl-D-alanine => Undecaprenyl-diphospho-N-acetylmuramoyl-(N-acetylglucosamine)-L-alanyl-D-glutamyl-meso-2,6-diaminopimeloyl-D-alanyl-D-alanine. Undecaprenyl-diphospho-N-acetylmuramoyl-L-alanyl-D-glutamyl-meso-2,6-diaminopimeloyl-D-alanyl-D-alanine + UDP-N-acetyl-alpha-D-glucosamine <=> Undecaprenyl-diphospho-N-acetylmuramoyl-(N-acetylglucosamine)-L-alanyl-D-glutamyl-meso-2,6-diaminopimeloyl-D-alanyl-D-alanine + UDP (R05032, EC 2.4.1.227). Catalysed by UDP-N-acetylglucosamine--N-acetylmuramyl-(pentapeptide) pyrophosphoryl-undecaprenol N-acetylglucosamine transferase: murG.
  UDP-N-acetyl-3-(1-carboxyvinyl)-D-glucosamine => UDP-N-acetylmuramate. UDP-N-acetylmuramate + NADP+ <=> UDP-N-acetyl-3-(1-carboxyvinyl)-D-glucosamine + NADPH + H+ (R03192, EC 1.3.1.98). Catalysed by UDP-N-acetylmuramate dehydrogenase: murB.
  D-Alanine <=> D-Alanyl-D-alanine. ATP + 2 D-Alanine <=> ADP + Orthophosphate + D-Alanyl-D-alanine (R01150, EC 6.3.2.4). Catalysed by D-alanine-D-alanine ligase: P620_02150.
  di-trans,poly-cis-Undecaprenol => di-trans,poly-cis-Undecaprenyl phosphate. ATP + di-trans,poly-cis-Undecaprenol <=> ADP + di-trans,poly-cis-Undecaprenyl phosphate (R05626, EC 2.7.1.66). Catalysed by undecaprenol kinase: P620_05915.
  trans,trans-Farnesyl diphosphate => di-trans,poly-cis-Undecaprenyl diphosphate. trans,trans-Farnesyl diphosphate + 8 Isopentenyl diphosphate <=> di-trans,poly-cis-Undecaprenyl diphosphate + 8 Diphosphate (R06447, EC 2.5.1.31). Catalysed by undecaprenyl diphosphate synthase: P620_12545.
  di-trans,poly-cis-Undecaprenyl diphosphate => di-trans,poly-cis-Undecaprenyl phosphate. di-trans,poly-cis-Undecaprenyl diphosphate + H2O <=> di-trans,poly-cis-Undecaprenyl phosphate + Orthophosphate (R05627, EC 3.6.1.27). Catalysed by undecaprenyl-diphosphatase: P620_12875.

[Other genes on the map]
  P620_03040: penicillin-binding protein [K05366; EC 2.4.99.28, 3.4.16.4]
  P620_12180: penicillin-binding protein 1A [K12555; EC 2.4.99.28, 3.4.16.4]
  P620_13595: D-alanyl-D-alanine carboxypeptidase [K07258; EC 3.4.16.4]
  P620_05475: D-alanyl-D-alanine carboxypeptidase family protein [K07260; EC 3.4.17.14]
  P620_02360: penicillin-binding protein [K03693]
  P620_02140: penicillin-binding protein 2 [K00687]
  P620_04690: PASTA domain-containing protein [K12556]
